De Novo Triacylglycerol Biosynthesis TG(20:3(8Z,11Z,14Z)/20:3(5Z,8Z,11Z)/20:4(8Z,11Z,14Z,17Z)) (SMP0160677)

Organism: Bos taurus
Category: Metabolite Pathway / Metabolic
Propagated by homology from SMP0035113

Reactions among these elements
1. Dihydroxyacetone phosphate + NADH => Glycerol 3-phosphate + NAD; enzyme: Glycerol-3-phosphate dehydrogenase [NAD(+)], cytoplasmic (GPD1)
2. Dihomo-γ-Linolenoyl-CoA + Glycerol 3-phosphate => Coenzyme A + LysoPA(20:3(8Z,11Z,14Z)/0:0); enzyme: Glycerol-3-phosphate acyltransferase (GNPAT)
3. LysoPA(20:3(8Z,11Z,14Z)/0:0) + Meadoyl-CoA => Coenzyme A + PA(20:3(8Z,11Z,14Z)/20:3(5Z,8Z,11Z)); enzyme: 1-Acyl-sn-glycerol-3-phosphate acyltransferase
4. PA(20:3(8Z,11Z,14Z)/20:3(5Z,8Z,11Z)) + Water => DG(20:3(8Z,11Z,14Z)/20:3(5Z,8Z,11Z)/0:0) + Phosphate; enzyme: Phosphatidate phosphatase
5. DG(20:3(8Z,11Z,14Z)/20:3(5Z,8Z,11Z)/0:0) + Eicosatetraenoyl-CoA => TG(20:3(8Z,11Z,14Z)/20:3(5Z,8Z,11Z)/20:4(8Z,11Z,14Z,17Z)) + Coenzyme A; enzyme: Diacylglycerol O-acyltransferase

Proteins
Glycerol-3-phosphate dehydrogenase [NAD(+)], cytoplasmic (GPD1, Q5EA88)

Metabolites
Coenzyme A; DG(20:3(8Z,11Z,14Z)/20:3(5Z,8Z,11Z)/0:0); Dihomo-γ-Linolenoyl-CoA; Dihydroxyacetone phosphate; Eicosatetraenoyl-CoA; Glycerol 3-phosphate; Hydrogen Ion; LysoPA(20:3(8Z,11Z,14Z)/0:0); Meadoyl-CoA; NAD; NADH; PA(20:3(8Z,11Z,14Z)/20:3(5Z,8Z,11Z)); Phosphate; TG(20:3(8Z,11Z,14Z)/20:3(5Z,8Z,11Z)/20:4(8Z,11Z,14Z,17Z)); Water

Summary
A triglyceride (TG, triacylglycerol, TAG, or triacylglyceride) is an ester derived from glycerol and three fatty acids. Triglycerides are the main constituents of body fat in humans and other animals, as well as vegetable fat. They are also present in the blood to enable the bidirectional transference of adipose fat and blood glucose from the liver, and are a major component of human skin oils. (Wikipedia) De novo biosynthesis of triglycerides is also known as the phosphatidic acid pathway, and it is mainly associated with the liver and adipose tissue. All membrane-localized enzymes are coloured dark green in the image. First, dihydroxyacetone phosphate (or glycerone phosphate) from glycolysis is used by the cytosolic enzyme glycerol-3-phosphate dehydrogenase [NAD(+)] to synthesize sn-glycerol 3-phosphate. Second, the mitochondrial outer membrane enzyme glycerol-3-phosphate acyltransferase esterifies an acyl-group to the sn-1 position of sn-glycerol 3-phosphate to form 1-acyl-sn-glycerol 3-phosphate (lysophosphatidic acid or LPA). The next three steps are localized to the endoplasmic reticulum membrane. The enzyme 1-acyl-sn-glycerol-3-phosphate acyltransferase converts LPA into phosphatidic acid (1,2-diacyl-sn-glycerol 3-phosphate) by esterifying an acyl-group to the sn-2 position of the glycerol backbone. Next, magnesium-dependent phosphatidate phosphatase catalyzes the conversion of phosphatidic acid into diacylglycerol. Last, the enzyme diacylglycerol O-acyltransferase synthesizes triacylglycerol from diacylglycerol and a fatty acyl-CoA.

References
PMID 16305752, PMID 16276094, PMID 11860120, PMID 19393038, PMID 11827942, PMID 12077321